Pyrimidine synthesis in Listeria monocytogenes
Subsystem of Listeria_monocytogenes_Finland_1988 (opencobra/cobratoolbox), a genome-scale metabolic model of Listeria monocytogenes. It holds 25 reactions and 14 genes.

1. carbamoyl-phosphate synthase (glutamine-hydrolysing) (CBPS), EC 6.3.5.5
   H2O + 2 ATP + L-glutamine + Bicarbonate -> 2 H+ + phosphate + L-glutamate(1-) + 2 ADP + Carbamoyl phosphate  (cytosol)
   Genes: 393127.9.peg.1852 and 393127.9.peg.1853

2. aspartate carbamoyltransferase (ASPCT), EC 2.1.3.2
   Carbamoyl phosphate + L-aspartate(1-) -> H+ + phosphate + N-Carbamoyl-L-aspartate  (cytosol)
   Genes: 393127.4.peg.2093

3. dihydroorotase (DHORTS), EC 3.5.2.3
   H2O + (S)-dihydroorotate <-> H+ + N-Carbamoyl-L-aspartate  (cytosol)
   Genes: 393127.4.peg.2093

4. CTP synthase (glutamine) (CTPS2), EC 6.3.4.2
   H2O + ATP + L-glutamine + UTP -> 2 H+ + phosphate + L-glutamate(1-) + ADP + CTP  (cytosol)
   Genes: 393127.9.peg.2528

5. dihydoorotic acid dehydrogenase (quinone8) (DHORD2)
   Ubiquinone-8 + (S)-dihydroorotate -> Ubiquinol-8 + Orotate  (cytosol)
   Genes: 393127.9.peg.1851 and 393127.9.peg.1850

6. Orotidine-5'-phosphate pyrophosphate phosphoribosyltransferase (OROTPT)
   5-Phospho-alpha-D-ribose 1-diphosphate + Orotate -> Diphosphate + Orotidine 5'-phosphate  (cytosol)
   Genes: 393127.9.peg.1848

7. orotidine-5'-phosphate decarboxylase (OMPDC), EC 4.1.1.23
   H+ + Orotidine 5'-phosphate -> CO2 + UMP  (cytosol)
   Genes: 393127.9.peg.1849

8. dihydroorotic acid (menaquinone-8) (DHORD5)
   Menaquinone 8 + (S)-dihydroorotate -> Menaquinol 8 + Orotate  (cytosol)
   Genes: 393127.9.peg.1850 and 393127.9.peg.1851

9. Fumarate dependent DHORD (DHORDfum), EC 1.3.98.1
   Fumarate + (S)-dihydroorotate -> Succinate + Orotate  (cytosol)

10. (S)-Dihydroorotateoxygen oxidoreductase (DHORDi), EC 1.3.99.11
   O2 + (S)-dihydroorotate -> Hydrogen peroxide + Orotate  (cytosol)
   Genes: 393127.9.peg.1851 and 393127.9.peg.1850

11. uridine kinase (ATP:Uridine) (URIK1), EC 2.7.1.213, 2.7.1.48
   ATP + Uridine -> H+ + UMP + ADP  (cytosol)
   Genes: 393127.9.peg.1506

12. cytidine kinase (dCTP:Cytidine) (URIK10)
   dCTP + Cytidine -> H+ + dCDP + CMP  (cytosol)
   Genes: 393127.9.peg.1506

13. cytidine kinase (dUTP:Cytidine) (URIK11)
   dUTP + Cytidine -> H+ + dUDP + CMP  (cytosol)
   Genes: 393127.9.peg.1506

14. cytidine kinase (dATP:Cytidine) (URIK12)
   dATP + Cytidine -> H+ + dADP + CMP  (cytosol)
   Genes: 393127.9.peg.1506

15. cytidine kinase (dGTP:Cytidine) (URIK13)
   dGTP + Cytidine -> H+ + dGDP + CMP  (cytosol)
   Genes: 393127.9.peg.1506

16. cytidine kinase (dTTP:Cytidine) (URIK14)
   dTTP + Cytidine -> H+ + dTDP + CMP  (cytosol)
   Genes: 393127.9.peg.1506

17. uridine kinase (GTP:Uridine) (URIK2), EC 2.7.1.48
   GTP + Uridine -> H+ + UMP + GDP  (cytosol)
   Genes: 393127.9.peg.1506

18. Uridine kinase (ITP:Uridine) (URIK3), EC 2.7.1.48
   Uridine + ITP(3-) -> H+ + UMP + IDP(3-)  (cytosol)
   Genes: 393127.9.peg.1506

19. uridine kinase (UTP:Uridine) (URIK4)
   UTP + Uridine -> H+ + UMP + UDP  (cytosol)
   Genes: 393127.9.peg.1506

20. uridine kinase (dCTP:Uridine) (URIK5)
   dCTP + Uridine -> H+ + UMP + dCDP  (cytosol)
   Genes: 393127.9.peg.1506

21. uridine kinase (dUTP:Uridine) (URIK6)
   dUTP + Uridine -> H+ + UMP + dUDP  (cytosol)
   Genes: 393127.9.peg.1506

22. uridine kinase (dATP:Uridine) (URIK7)
   dATP + Uridine -> H+ + UMP + dADP  (cytosol)
   Genes: 393127.9.peg.1506

23. uridine kinase (dGTP:Uridine) (URIK8)
   dGTP + Uridine -> H+ + UMP + dGDP  (cytosol)
   Genes: 393127.9.peg.1506

24. uridine kinase (dTTP:Uridine) (URIK9)
   dTTP + Uridine -> H+ + UMP + dTDP  (cytosol)
   Genes: 393127.9.peg.1506

25. yUMP synthetase (YUMPS)
   alpha-D-Ribose 5-phosphate + uracil <-> H2O + Pseudouridine 5-phosphate  (cytosol)
   Genes: (393127.9.peg.2568 and 393127.9.peg.1334) or (393127.9.peg.2306 and 393127.9.peg.1859 and 393127.9.peg.1967)